Reactions with no subsystem in Lactiplantibacillus plantarum WCFS1 (part 1 of 2)
Subsystem of Lactobacillus_SEED_model (BioSystemsUM/merlinv4_paper), a genome-scale metabolic model of Lactiplantibacillus plantarum WCFS1. It holds 352 reactions and 273 genes.

1. N-Acyl-L-aspartate amidohydrolase, EC 3.5.1.15
   H2O + N-Acyl-L-aspartate ⇌ L-Aspartate + Carboxylic acid  (cytosol_0)
   Genes: lp_2612

2. aminopeptidase, EC 3.4.13.18
   H2O + gly-asp-L ⇌ Glycine + L-Aspartate  (cytosol_0)
   Genes: lp_0257 or lp_1595

3. Gly-Phe aminopeptidase, EC 3.4.11.2
   H2O + Gly-Phe ⇌ Glycine + L-Phenylalanine  (cytosol_0)
   Genes: lp_0257 or lp_1595

4. aminopeptidase, EC 3.4.13.18
   H2O + L-alanylglycine ⇌ Glycine + L-Alanine  (cytosol_0)
   Genes: lp_0257 or lp_1595

5. Gly-Try aminopeptidase, EC 3.4.11.2
   H2O + Gly-Tyr ⇌ Glycine + L-Tyrosine  (cytosol_0)
   Genes: lp_0257 or lp_1595

6. aminopeptidase, EC 3.4.13.18
   H2O + Gly-Gln ⇌ Glycine + L-Glutamine  (cytosol_0)
   Genes: lp_0257 or lp_1595

7. Gly-Cys aminopeptidase, EC 3.4.11.2
   H2O + Gly-Cys ⇌ Glycine + L-Cysteine  (cytosol_0)
   Genes: lp_0257 or lp_1595

8. methionyl aminopeptidase
   H2O + gly-glu-L ⇌ L-Glutamate + Glycine  (cytosol_0)
   Genes: lp_0257 or lp_1595

9. 10-Formyltetrahydrofolate:L-glutamate ligase (ADP-forming), EC 6.3.2.12, 6.3.2.17
   ATP + L-Glutamate + 10-Formyltetrahydrofolate → ADP + Phosphate + H+ + 10-Formyl-THF-L-glutamate  (cytosol_0)
   Genes: (lp_3296 or lp_2321) and (lp_3296 or lp_2321)

10. methionyl aminopeptidase
   H2O + ala-L-glu-L ⇌ L-Glutamate + L-Alanine  (cytosol_0)
   Genes: lp_0257 or lp_1595

11. 4-Hydroxy-L-glutamate:2-oxoglutarate aminotransferase, EC 2.6.1.23
   2-Oxoglutarate + 4-Hydroxy-L-glutamate ⇌ L-Glutamate + 4-Hydroxy-2-oxoglutarate  (cytosol_0)
   Genes: lp_2684 or lp_2751 or lp_1407 or lp_1739 or lp_1410 or lp_2683 or lp_1280

12. ATP:L-glutamate 1-phosphotransferase, EC 2.7.2.13
   ATP + L-Glutamate + H+ ⇌ ADP + L-Glutamyl 1-phosphate  (cytosol_0)
   Genes: lp_0790

13. GramPositiveBiomass auto biomass
   0.00793966 ACP + 0.34746 L-Leucine + 0.00180606 Anteisoheptadecanoyllipoteichoic acid (n=24), linked, unsubstituted + 41.2914 ATP + 0.11104 L-Tyrosine + 0.00180606 glycerol teichoic acid (n=45), linked, D-ala substituted + 0.00180606 Isoheptadecanoyllipoteichoic acid (n=24), linked, glucose substituted + 0.186842 L-Threonine + 0.00180606 Stearoyllipoteichoic acid (n=24), linked, unsubstituted + 0.00793966 NADP + 0.00793966 Riboflavin + 0.00793966 Pyridoxal phosphate + 0.00180606 Anteisoheptadecanoyllipoteichoic acid (n=24), linked, glucose substituted + 0.00793966 Cu2+ + 0.00793966 Heme + 0.261005 L-Glutamate + 0.00793966 CoA + 0.00793966 NAD + 0.00180606 Stearoyllipoteichoic acid (n=24), linked, D-alanine substituted + 0.00793966 FAD + 41.257 H+ + 0.267561 L-Alanine + 0.0134367 dATP + 0.00180606 Bactoprenyl diphosphate + 0.00793966 Co2+ + 0.00858713 Phosphatidylglycerol dioctadecanoyl + 0.00793966 S-Adenosyl-L-methionine + 0.0424026 GTP + 0.00793966 10-Formyltetrahydrofolate + 0.00793966 Mn2+ + 0.00793966 5-Methyltetrahydrofolate + 0.00180606 glycerol teichoic acid (n=45), linked, unsubstituted + 0.00793966 Spermidine + 0.00793966 Zn2+ + 0.00793966 Menaquinone 8 + 0.193398 L-Arginine + 0.00180606 Stearoyllipoteichoic acid (n=24), linked, N-acetyl-D-glucosamine + 0.00180606 Stearoyllipoteichoic acid (n=24), linked, glucose substituted + 0.261005 L-Glutamine + 0.00793966 Ca2+ + 0.148326 L-Aspartate + 0.00858713 Diisoheptadecanoylphosphatidylglycerol + Protein biosynthesis + 0.307716 L-Valine + 0.113498 L-Methionine + 0.00180606 Anteisoheptadecanoyllipoteichoic acid (n=24), linked, N-acetyl-D-glucosamine + 0.216753 L-Serine + 0.00793966 Cl- + 0.00793966 Fe2+ + 0.176189 L-Phenylalanine + 0.056954 L-Cysteine + 0.00180606 Isoheptadecanoyllipoteichoic acid (n=24), linked, D-alanine substituted + 0.0819482 L-Histidine + 0.00858713 Dianteisoheptadecanoylphosphatidylethanolamine + 0.00793966 Siroheme + 0.409331 Glycine + 0.00793966 Sulfate + 0.00793966 Calomide + 0.00180606 Peptidoglycan polymer (n subunits) + 0.00858713 Dianteisoheptadecanoylphosphatidylglycerol + 0.0134367 TTP + 0.00180606 glycerol teichoic acid (n=45), linked, glucose substituted + 0.0282247 UTP + 0.00858713 Anteisoheptadecanoylcardiolipin (B. subtilis) + 0.00793966 GSH + 0.00180606 Isoheptadecanoyllipoteichoic acid (n=24), linked, N-acetyl-D-glucosamine + 0.270429 L-Isoleucine + 0.0134367 dCTP + 0.00793966 Tetrahydrofolate + 0.00793966 fe3 + 0.00180606 Isoheptadecanoyllipoteichoic acid (n=24), linked, unsubstituted + 0.00180606 tcam + 0.0134367 dGTP + 0.161028 L-Proline + 0.00793966 Ubiquinone-8 + 0.00858713 Diisoheptadecanoylphosphatidylethanolamine + RNA transcription + 0.148326 L-Asparagine + 0.0544956 L-Tryptophan + 0.00793966 K+ + DNA replication + 0.00793966 Mg + 0.00793966 2-Demethylmenaquinone 8 + 0.00858713 Stearoylcardiolipin (B. subtilis) + 0.00793966 TPP + 0.00180606 Anteisoheptadecanoyllipoteichoic acid (n=24), linked, D-alanine substituted + 0.0261242 CTP + 0.00858713 phosphatidylethanolamine dioctadecanoyl + 0.00793966 Putrescine + 0.323695 L-Lysine + 0.00858713 Isoheptadecanoylcardiolipin (B. subtilis) → 0.184893 PPi + 0.00793966 apo-ACP + 41.257 ADP + 0.00793966 Cobinamide + 0.00722423 Peptidoglycan polymer (n-1 subunits) + 45.354 H2O + 41.2491 Phosphate + Biomass + 0.00793966 Dimethylbenzimidazole  (cytosol_0)

14. Teichoic acid (glucose substituted) export, EC 3.6.3.40
   Prenol-45n teichoic acid-glucose substituted + Peptidoglycan polymer (n-1 subunits) ⇌ H+ + Undecaprenylphosphate + glycerol teichoic acid (n=45), linked, glucose substituted  (cytosol_0)
   Genes: lp_0344 and lp_0343

15. Teichoic acid (unsubstituted) export, EC 3.6.3.40
   Prenol-45n teichoic acid + Peptidoglycan polymer (n-1 subunits) ⇌ H+ + Undecaprenylphosphate + glycerol teichoic acid (n=45), linked, unsubstituted  (cytosol_0)
   Genes: lp_0344 and lp_0343

16. Teichoic acid (D-alanine substituted) export, EC 3.6.3.40
   Prenol-45n teichoic acid-alanine substituted + Peptidoglycan polymer (n-1 subunits) ⇌ H+ + Undecaprenylphosphate + glycerol teichoic acid (n=45), linked, D-ala substituted  (cytosol_0)
   Genes: lp_0344 and lp_0343

17. Peptidoglycan subunit synthesis
   Undecaprenyl-diphospho-N-acetylmuramoyl--N-acetylglucosamine-L-ala-D-glu-meso-2-6-diaminopimeloyl-D-ala-D-ala + Peptidoglycan polymer (n-1 subunits) ⇌ Bactoprenyl diphosphate + Peptidoglycan polymer (n subunits)  (cytosol_0)
   Genes: lp_1751 or lp_1413

18. methionyl aminopeptidase
   H2O + ala-L-Thr-L ⇌ L-Alanine + L-Threonine  (cytosol_0)
   Genes: lp_0257 or lp_1595

19. aminopeptidase, EC 3.4.13.18
   H2O + Ala-Gln ⇌ L-Alanine + L-Glutamine  (cytosol_0)
   Genes: lp_0257 or lp_1595

20. aminopeptidase, EC 3.4.13.18
   H2O + ala-L-asp-L ⇌ L-Alanine + L-Aspartate  (cytosol_0)
   Genes: lp_0257 or lp_1595

21. aminopeptidase, EC 3.4.13.18
   H2O + Ala-His ⇌ L-Alanine + L-Histidine  (cytosol_0)
   Genes: lp_0257 or lp_1595

22. methionyl aminopeptidase
   H2O + H+ + met-L-ala-L ⇌ L-Alanine + L-Methionine  (cytosol_0)
   Genes: lp_0257 or lp_1595

23. aminopeptidase, EC 3.4.13.18
   H2O + Gly-Met ⇌ Glycine + L-Methionine  (cytosol_0)
   Genes: lp_0257 or lp_1595

24. Gly-Leu aminopeptidase, EC 3.4.11.2
   H2O + Gly-Leu ⇌ Glycine + L-Leucine  (cytosol_0)
   Genes: lp_0257 or lp_1595

25. Glycodeoxycholate amidohydrolase, EC 3.5.1.24
   H2O + Glycodeoxycholate ⇌ Glycine + Deoxycholate  (cytosol_0)
   Genes: lp_1982 or lp_1138

26. methionyl aminopeptidase
   H2O + gly-asn-L ⇌ Glycine + L-Asparagine  (cytosol_0)
   Genes: lp_0257 or lp_1595

27. Taurodeoxycholate amidohydrolase, EC 3.5.1.24
   H2O + Taurodeoxycholate ⇌ Taurine + Deoxycholate  (cytosol_0)
   Genes: lp_1138 or lp_1982

28. L-Histidinol:NAD+ oxidoreductase, EC 1.1.1.23
   H2O + 2 NAD + L-Histidinol ⇌ 2 NADH + 3 H+ + L-Histidine  (cytosol_0)
   Genes: lp_2559

29. thiazole phosphate synthesis
   ATP + L-Tyrosine + L-Cysteine + 1-deoxy-D-xylulose5-phosphate → H2O + CO2 + PPi + AMP + L-Alanine + 2 H+ + 4-Methyl-5--2-phosphoethyl-thiazole + 4-Hydroxy-benzylalcohol  (cytosol_0)
   Genes: unknown genes and lp_2180 and unknown genes

30. O-Succinyl-L-homoserine succinate-lyase (adding cysteine), EC 2.5.1.48
   Succinate + H+ + Cystathionine ⇌ L-Cysteine + O-Succinyl-L-homoserine  (cytosol_0)
   Genes: lp_2634

31. O-Acylcarnitine acylhydrolase, EC 3.1.1.28
   H2O + O-Acylcarnitine ⇌ Carboxylic acid + H+ + Carnitine  (cytosol_0)
   Genes: lp_2219

32. Acyl-CoA hydrolase, EC 3.1.2.18, 3.1.2.19, 3.1.2.20
   H2O + Acyl-CoA ⇌ CoA + Carboxylic acid + 2 H+  (cytosol_0)
   Genes: lp_1686

33. rxn07056, EC 3.5.1.1, 3.5.1.12, 3.5.1.19
   H2O + Amide ⇌ NH3 + Carboxylic acid  (cytosol_0)
   Genes: lp_2572 or lp_3536 or lp_3362 or lp_0067

34. isohexadecanoyl-lipoteichoic acid synthesis (n=24), linked, unsubstituted, EC 2.7.8.12
   24 CDPglycerol + Diglucosyl-1,2 diisohexadecanoylglycerol ⇌ 24 CMP + 24 H+ + Isohexadecanoyllipoteichoic acid (n=24), linked, unsubstituted  (cytosol_0)
   Genes: lp_0268

35. isohexadecanoyl-lipoteichoic acid synthesis (n=24), unlinked, D-alanine substituted
   24 ATP + 24 D-Alanine + Isohexadecanoyllipoteichoic acid (n=24), linked, unsubstituted → 24 PPi + 24 AMP + 48 H+ + Isohexadecanoyllipoteichoic acid (n=24), linked, D-alanine substituted  (cytosol_0)
   Genes: lp_2016

36. isohexadecanoyl-lipoteichoic acid synthesis (n=24), linked, glucose substituted, EC 2.4.1.52
   24 UDP-glucose + Isohexadecanoyllipoteichoic acid (n=24), linked, unsubstituted ⇌ 24 UDP + Isohexadecanoyllipoteichoic acid (n=24), linked, glucose substituted  (cytosol_0)
   Genes: lp_1312 or lp_2498 or lp_2843 or lp_2844 or lp_1311 or lp_1299 or lp_1310

37. Acyl carrier protein acetyltransferase
   CoA + Myristoyl-ACP ⇌ Myristoyl-CoA + ACP  (cytosol_0)
   Genes: lp_1673

38. stearyl-ACP:[acyl-carrier-protein] transferase, EC 2.3.1.3
   CoA + H+ + Octodecanoyl-ACP ⇌ strcoa + ACP  (cytosol_0)
   Genes: lp_1673

39. 13-methyl-tetra-decanoyl-ACP:[acyl-carrier-protein] transferase, EC 2.3.1.0
   CoA + 2 H+ + 13-methyl-tetra-decanoyl-ACP ⇌ fa3coa + ACP  (cytosol_0)
   Genes: lp_1673

40. 2-methylbutanoyl-CoA:[acyl-carrier-protein] transferase, EC 2.3.1.0
   2-Methylbutyryl-CoA + ACP ⇌ CoA + H+ + 2-methylbutyryl-ACP  (cytosol_0)
   Genes: lp_1673

41. 4-methyl-3-oxo-hexanoyl-ACP:malonyl-[acyl-carrier-protein] C-acyltransferase (decarboxylating), EC 2.3.1.0
   Malonyl-acyl-carrierprotein- + 2-methylbutyryl-ACP → CO2 + ACP + 4-methyl-3-oxo-hexanoyl-ACP  (cytosol_0)
   Genes: (lp_1671 or lp_0588) and lp_1675

42. 2-methylpropionyl-CoA:[acyl-carrier-protein] transferase, EC 2.3.1.0
   Isobutyryl-CoA + ACP ⇌ CoA + H+ + isobutyryl-ACP  (cytosol_0)
   Genes: lp_1673

43. 2-methylpropionyl-ACP:malonyl-[acyl-carrier-protein] C-acyltransferase (decarboxylating), EC 2.3.1.0
   Malonyl-acyl-carrierprotein- + isobutyryl-ACP → CO2 + ACP + 4-methyl-3-oxo-pentanoyl-ACP  (cytosol_0)
   Genes: (lp_0588 or lp_1671) and lp_1675

44. 14-methyl-hexa-decanoyl-ACP:[acyl-carrier-protein] transferase, EC 2.3.1.0
   CoA + 2 H+ + 14-methyl-hexa-decanoyl-ACP ⇌ fa12coa + ACP  (cytosol_0)
   Genes: lp_1673

45. anteisoheptadecanoyl-1-acylglycerol-3-phosphate O-acyltransferase, EC 2.3.1.51
   fa12coa + 1-anteisoheptadecanoyl-sn-glycerol 3-phosphate → 1,2-dianteisoheptadecanoyl-sn-glycerol 3-phosphate + CoA + H+  (cytosol_0)
   Genes: unknown gene

46. anteisoheptadecanoyl-Diacylglycerol kinase, EC 2.7.1.107
   ATP + 1,2-Dianteisoheptadecanoyl-sn-glycerol ⇌ ADP + 1,2-dianteisoheptadecanoyl-sn-glycerol 3-phosphate  (cytosol_0)
   Genes: lp_1968

47. anteisoheptadecanoyl-phosphatidate cytidylyltransferase, EC 2.7.7.41
   CTP + 1,2-dianteisoheptadecanoyl-sn-glycerol 3-phosphate ⇌ PPi + H+ + CDP-1,2-dianteisoheptadecanoylglycerol  (cytosol_0)
   Genes: lp_2050

48. anteisoheptadecanoyl-CDPdiacylglycerol:sn-glycerol-3-phosphate 3-phosphatidyltransferase, EC 2.7.8.5
   Glycerol-3-phosphate + CDP-1,2-dianteisoheptadecanoylglycerol ⇌ CMP + Dianteisoheptadecanoylphosphatidylglycerophosphate  (cytosol_0)
   Genes: lp_2303

49. anteisoheptadecanoyl-Phosphatidylglycerophosphate phosphohydrolase, EC 3.1.3.27
   H2O + Dianteisoheptadecanoylphosphatidylglycerophosphate → H+ + Dianteisoheptadecanoylphosphatidylglycerol + Phosphate  (cytosol_0)
   Genes: unknown gene

50. anteisoheptadecanoyl-cardiolipin synthase
   2 Dianteisoheptadecanoylphosphatidylglycerol → Glycerol + Anteisoheptadecanoylcardiolipin (B. subtilis)  (cytosol_0)
   Genes: unknown gene

51. Glycerophosphodiester phosphodiesterase (Glycerophosphoglycerol), EC 3.1.4.46
   H2O + Glycerophosphoglycerol ⇌ H+ + Glycerol-3-phosphate + Glycerol  (cytosol_0)
   Genes: lp_1578 or lp_2582 or lp_2344 or lp_1328

52. isopentadecanoyl-CDPdiacylglycerol:sn-glycerol-3-phosphate 3-phosphatidyltransferase, EC 2.7.8.5
   Glycerol-3-phosphate + CDP-1,2-diisopentadecanoylglycerol ⇌ CMP + Diisopentadecanoylphosphatidylglycerophosphate  (cytosol_0)
   Genes: lp_2303

53. Lysophospholipase L2 (2-acylglycerophosphotidate, n-C12:0), EC 3.1.1.5
   H2O + 2-dodecanoyl-sn-glycerol 3-phosphate ⇌ 2 H+ + Glycerol-3-phosphate + ddca  (cytosol_0)
   Genes: lp_1347 or lp_2953

54. Lysophospholipase L1 (2-acylglycerophosphotidate, n-C12:0) (periplasm), EC 3.1.1.5
   H2O + 1-dodecanoyl-sn-glycerol 3-phosphate ⇌ H+ + Glycerol-3-phosphate + ddca  (cytosol_0)
   Genes: lp_1347 or lp_2953

55. Lysophospholipase L2 (2-acylglycerophosphotidate, n-C18:1), EC 3.1.1.5
   H2O + 2-octadec-11-enoyl-sn-glycerol 3-phosphate ⇌ 2 H+ + Glycerol-3-phosphate + octadecenoate  (cytosol_0)
   Genes: lp_1347 or lp_2953

56. Lysophospholipase L1 (2-acylglycerophosphotidate, n-C18:1) (periplasm), EC 3.1.1.5
   H2O + 1-octadec-11-enoyl-sn-glycerol 3-phosphate ⇌ 2 H+ + Glycerol-3-phosphate + octadecenoate  (cytosol_0)
   Genes: lp_1347 or lp_2953

57. anteisopentadecanoyl-CDPdiacylglycerol:sn-glycerol-3-phosphate 3-phosphatidyltransferase, EC 2.7.8.5
   Glycerol-3-phosphate + CDP-1,2-dianteisopentadecanoylglycerol ⇌ CMP + Dianteisopentadecanoylphosphatidylglycerophosphate  (cytosol_0)
   Genes: lp_2303

58. Lysophospholipase L1 (2-acylglycerophosphotidate, n-C16:0) (periplasm), EC 3.1.1.5
   H2O + 1-hexadecanoyl-sn-glycerol 3-phosphate ⇌ 2 H+ + Glycerol-3-phosphate + Palmitate  (cytosol_0)
   Genes: lp_1347 or lp_2953

59. Phosphatidylglycerol synthase (n-C16:0), EC 2.7.8.5
   Glycerol-3-phosphate + CDP-1,2-dihexadecanoylglycerol ⇌ CMP + Phosphatidylglycerophosphate dihexadecanoyl  (cytosol_0)
   Genes: lp_2303

60. Phosphatidylglycerol synthase (n-C18:1), EC 2.7.8.5
   Glycerol-3-phosphate + CDP-1,2-dioctadec-11-enoylglycerol ⇌ CMP + Phosphatidylglycerophosphate dioctadec-11-enoyl  (cytosol_0)
   Genes: lp_2303

61. Lysophospholipase L2 (2-acylglycerophosphotidate, n-C18:0), EC 3.1.1.5
   H2O + 2-octadecanoyl-sn-glycerol 3-phosphate ⇌ 2 H+ + Glycerol-3-phosphate + ocdca  (cytosol_0)
   Genes: lp_1347 or lp_2953

62. Lysophospholipase L1 (2-acylglycerophosphotidate, n-C18:0) (periplasm), EC 3.1.1.5
   H2O + 1-octadecanoyl-sn-glycerol 3-phosphate ⇌ H+ + Glycerol-3-phosphate + ocdca  (cytosol_0)
   Genes: lp_1347 or lp_2953

63. isohexadecanoyl-CDPdiacylglycerol:sn-glycerol-3-phosphate 3-phosphatidyltransferase, EC 2.7.8.5
   Glycerol-3-phosphate + CDP-1,2-diisohexadecanoylglycerol ⇌ CMP + Diisohexadecanoylphosphatidylglycerophosphate  (cytosol_0)
   Genes: lp_2303

64. Lysophospholipase L2 (2-acylglycerophosphotidate, n-C16:1), EC 3.1.1.5
   H2O + 2-hexadec-9-enoyl-sn-glycerol 3-phosphate ⇌ 2 H+ + Glycerol-3-phosphate + hexadecenoate  (cytosol_0)
   Genes: lp_1347 or lp_2953

65. Phosphatidylglycerol synthase (n-C18:0), EC 2.7.8.5
   Glycerol-3-phosphate + CDP-1,2-dioctadecanoylglycerol ⇌ CMP + Phosphatidylglycerophosphate dioctadecanoyl  (cytosol_0)
   Genes: lp_2303

66. Lysophospholipase L2 (2-acylglycerophosphotidate, n-C16:0), EC 3.1.1.5
   H2O + 2-hexadecanoyl-sn-glycerol 3-phosphate ⇌ 2 H+ + Glycerol-3-phosphate + Palmitate  (cytosol_0)
   Genes: lp_1347 or lp_2953

67. Phosphatidylglycerol synthase (n-C14:1), EC 2.7.8.5
   Glycerol-3-phosphate + CDP-1,2-ditetradec-7-enoylglycerol ⇌ CMP + Phosphatidylglycerophosphate ditetradec-7-enoyl  (cytosol_0)
   Genes: lp_2303

68. Lysophospholipase L2 (2-acylglycerophosphotidate, n-C14:0), EC 3.1.1.5
   H2O + 2-tetradecanoyl-sn-glycerol 3-phosphate ⇌ 2 H+ + Glycerol-3-phosphate + Myristic acid  (cytosol_0)
   Genes: lp_1347 or lp_2953

69. Phosphatidylglycerol synthase (n-C14:0), EC 2.7.8.5
   Glycerol-3-phosphate + CDP-1,2-ditetradecanoylglycerol ⇌ CMP + Phosphatidylglycerophosphate ditetradecanoyl  (cytosol_0)
   Genes: lp_2303

70. isoheptadecanoyl-CDPdiacylglycerol:sn-glycerol-3-phosphate 3-phosphatidyltransferase, EC 2.7.8.5
   Glycerol-3-phosphate + CDP-1,2-diisoheptadecanoylglycerol ⇌ CMP + Diisoheptadecanoylphosphatidylglycerophosphate  (cytosol_0)
   Genes: lp_2303

71. isoheptadecanoyl-Phosphatidylglycerophosphate phosphohydrolase, EC 3.1.3.27
   H2O + Diisoheptadecanoylphosphatidylglycerophosphate → Diisoheptadecanoylphosphatidylglycerol + H+ + Phosphate  (cytosol_0)
   Genes: unknown gene

72. isoheptadecanoyl-cardiolipin synthase
   2 Diisoheptadecanoylphosphatidylglycerol → Isoheptadecanoylcardiolipin (B. subtilis) + Glycerol  (cytosol_0)
   Genes: unknown gene

73. Lysophospholipase L1 (2-acylglycerophosphotidate, n-C16:1) (periplasm), EC 3.1.1.5
   H2O + 1-hexadec-9-enoyl-sn-glycerol 3-phosphate ⇌ 2 H+ + Glycerol-3-phosphate + hexadecenoate  (cytosol_0)
   Genes: lp_1347 or lp_2953

74. isotetradecanoyl-CDPdiacylglycerol:sn-glycerol-3-phosphate 3-phosphatidyltransferase, EC 2.7.8.5
   Glycerol-3-phosphate + CDP-1,2-diisotetradecanoylglycerol ⇌ CMP + Diisotetradecanoylphosphatidylglycerophosphate  (cytosol_0)
   Genes: lp_2303

75. Lysophospholipase L1 (2-acylglycerophosphotidate, n-C14:0) (periplasm), EC 3.1.1.5
   H2O + 1-tetradecanoyl-sn-glycerol 3-phosphate ⇌ H+ + Glycerol-3-phosphate + Myristic acid  (cytosol_0)
   Genes: lp_1347 or lp_2953

76. Phosphatidylglycerol synthase (n-C12:0), EC 2.7.8.5
   Glycerol-3-phosphate + CDP-1,2-didodecanoylglycerol ⇌ CMP + Phosphatidylglycerophosphate didodecanoyl  (cytosol_0)
   Genes: lp_2303

77. Phosphatidylglycerol synthase (n-C16:1), EC 2.7.8.5
   Glycerol-3-phosphate + CDP-1,2-dihexadec-9-enoylglycerol ⇌ CMP + Phosphatidylglycerophosphate dihexadec-9-enoyl  (cytosol_0)
   Genes: lp_2303

78. anteisoheptadecanoyl-glycerol-3-phosphate O-acyltransferase, EC 2.3.1.15
   Glycerol-3-phosphate + fa12coa → CoA + 1-anteisoheptadecanoyl-sn-glycerol 3-phosphate  (cytosol_0)
   Genes: unknown gene

79. isoheptadecanoyl-glycerol-3-phosphate O-acyltransferase, EC 2.3.1.15
   Glycerol-3-phosphate + fa11coa → 1-isoheptadecanoyl-sn-glycerol 3-phosphate + CoA  (cytosol_0)
   Genes: unknown gene

80. isoheptadecanoyl-1-acylglycerol-3-phosphate O-acyltransferase, EC 2.3.1.51
   fa11coa + 1-isoheptadecanoyl-sn-glycerol 3-phosphate → H+ + 1,2-diisoheptadecanoyl-sn-glycerol 3-phosphate + CoA  (cytosol_0)
   Genes: unknown gene

81. isoheptadecanoyl-Diacylglycerol kinase, EC 2.7.1.107
   ATP + 1,2-Diisoheptadecanoyl-sn-glycerol ⇌ ADP + 1,2-diisoheptadecanoyl-sn-glycerol 3-phosphate  (cytosol_0)
   Genes: lp_1968

82. isoheptadecanoyl-phosphatidate cytidylyltransferase, EC 2.7.7.41
   CTP + 1,2-diisoheptadecanoyl-sn-glycerol 3-phosphate ⇌ PPi + H+ + CDP-1,2-diisoheptadecanoylglycerol  (cytosol_0)
   Genes: lp_2050

83. isoheptadecanoyl-CDPdiacylglycerol-serine O-phosphatidyltransferase, EC 2.7.8.8
   L-Serine + CDP-1,2-diisoheptadecanoylglycerol → CMP + Diisoheptadecanoylphosphatidylserine + 2 H+  (cytosol_0)
   Genes: unknown gene

84. isoheptadecanoyl-phosphatidylserine decarboxylase, EC 4.1.1.65
   Diisoheptadecanoylphosphatidylserine + 2 H+ → CO2 + Diisoheptadecanoylphosphatidylethanolamine  (cytosol_0)
   Genes: unknown gene

85. Lysophospholipase L2 (2-acylglycerophosphoethanolamine, n-C14:0), EC 3.1.1.5
   H2O + 2-Acyl-sn-glycero-3-phosphoethanolamine tetradecanoyl ⇌ H+ + Glycerophosphoethanolamine + Myristic acid  (cytosol_0)
   Genes: lp_1347 or lp_2953

86. Lysophospholipase L1 (2-acylglycerophosphoethanolamine, n-C16:1) (periplasm), EC 3.1.1.5
   H2O + 1-Acyl-sn-glycero-3-phosphoethanolamine hexadec-9-enoyl ⇌ H+ + Glycerophosphoethanolamine + hexadecenoate  (cytosol_0)
   Genes: lp_1347 or lp_2953

87. Lysophospholipase L2 (2-acylglycerophosphoethanolamine, n-C12:0), EC 3.1.1.5
   H2O + 2-Acyl-sn-glycero-3-phosphoethanolamine dodecanoyl ⇌ H+ + Glycerophosphoethanolamine + ddca  (cytosol_0)
   Genes: lp_1347 or lp_2953

88. Lysophospholipase L1 (2-acylglycerophosphoethanolamine, n-C18:1) (periplasm), EC 3.1.1.5
   H2O + L-2-Lysophosphatidylethanolamine ⇌ H+ + Glycerophosphoethanolamine + octadecenoate  (cytosol_0)
   Genes: lp_1347 or lp_2953

89. Lysophospholipase L2 (2-acylglycerophosphoethanolamine, n-C16:0), EC 3.1.1.5
   H2O + 2-Acyl-sn-glycero-3-phosphoethanolamine (n-C16:0) ⇌ H+ + Palmitate + Glycerophosphoethanolamine  (cytosol_0)
   Genes: lp_1347 or lp_2953

90. Lysophospholipase L1 (2-acylglycerophosphoglycerol, n-C16:0) (periplasm), EC 3.1.1.5
   H2O + 1-Acyl-sn-glycero-3-phosphoglycerol hexadecanoyl ⇌ H+ + Palmitate + Glycerophosphoglycerol  (cytosol_0)
   Genes: lp_1347 or lp_2953

91. Lysophospholipase L2 (2-acylglycerophosphoglycerol, n-C16:0), EC 3.1.1.5
   H2O + 2-Acyl-sn-glycero-3-phosphoglycerol hexadecanoyl ⇌ H+ + Palmitate + Glycerophosphoglycerol  (cytosol_0)
   Genes: lp_1347 or lp_2953

92. Lysophospholipase L1 (2-acylglycerophosphoethanolamine, n-C16:0) (periplasm), EC 3.1.1.5
   H2O + 1-Acyl-sn-glycero-3-phosphoethanolamine hexadecanoyl ⇌ H+ + Palmitate + Glycerophosphoethanolamine  (cytosol_0)
   Genes: lp_1347 or lp_2953

93. Lysophospholipase L2 (2-acylglycerophosphoethanolamine, n-C18:1), EC 3.1.1.5
   H2O + 2-Acyl-sn-glycero-3-phosphoethanolamine octadec-11-enoyl ⇌ H+ + Glycerophosphoethanolamine + octadecenoate  (cytosol_0)
   Genes: lp_1347 or lp_2953

94. Lysophospholipase L2 (2-acylglycerophosphoethanolamine, n-C18:0), EC 3.1.1.5
   H2O + 2-Acyl-sn-glycero-3-phosphoethanolamine (n-C18:0) ⇌ H+ + Glycerophosphoethanolamine + ocdca  (cytosol_0)
   Genes: lp_1347 or lp_2953

95. Lysophospholipase L1 (2-acylglycerophosphoethanolamine, n-C14:0) (periplasm), EC 3.1.1.5
   H2O + 1-Acyl-sn-glycero-3-phosphoethanolamine tetradecanoyl ⇌ H+ + Glycerophosphoethanolamine + Myristic acid  (cytosol_0)
   Genes: lp_1347 or lp_2953

96. Lysophospholipase L1 (2-acylglycerophosphoethanolamine, n-C12:0) (periplasm), EC 3.1.1.5
   H2O + 1-Acyl-sn-glycero-3-phosphoethanolamine dodecanoyl ⇌ H+ + Glycerophosphoethanolamine + ddca  (cytosol_0)
   Genes: lp_1347 or lp_2953

97. Lysophospholipase L1 (2-acylglycerophosphoethanolamine, n-C14:1) (periplasm), EC 3.1.1.5
   H2O + 1-Acyl-sn-glycero-3-phosphoethanolamine tetradec-7-enoyl ⇌ H+ + Glycerophosphoethanolamine + tetradecenoate  (cytosol_0)
   Genes: lp_1347 or lp_2953

98. Lysophospholipase L2 (2-acylglycerophosphoethanolamine, n-C16:1), EC 3.1.1.5
   H2O + 2-Acyl-sn-glycero-3-phosphoethanolamine hexadec-9-enoyl ⇌ H+ + Glycerophosphoethanolamine + hexadecenoate  (cytosol_0)
   Genes: lp_1347 or lp_2953

99. Lysophospholipase L1 (2-acylglycerophosphoglycerol, n-C16:1) (periplasm), EC 3.1.1.5
   H2O + 1-Acyl-sn-glycero-3-phosphoglycerol hexadec-9-enoyl ⇌ H+ + Glycerophosphoglycerol + hexadecenoate  (cytosol_0)
   Genes: lp_1347 or lp_2953

100. Lysophospholipase L2 (2-acylglycerophosphoglycerol, n-C12:0), EC 3.1.1.5
   H2O + 2-Acyl-sn-glycero-3-phosphoglycerol dodecanoyl ⇌ H+ + ddca + Glycerophosphoglycerol  (cytosol_0)
   Genes: lp_1347 or lp_2953

101. Lysophospholipase L1 (2-acylglycerophosphoglycerol, n-C12:0) (periplasm), EC 3.1.1.5
   H2O + 1-Acyl-sn-glycero-3-phosphoglycerol dodecanoyl ⇌ H+ + ddca + Glycerophosphoglycerol  (cytosol_0)
   Genes: lp_1347 or lp_2953

102. Lysophospholipase L1 (2-acylglycerophosphoglycerol, n-C18:0) (periplasm), EC 3.1.1.5
   H2O + 1-Acyl-sn-glycero-3-phosphoglycerol octadecanoyl ⇌ H+ + ocdca + Glycerophosphoglycerol  (cytosol_0)
   Genes: lp_1347 or lp_2953

103. Lysophospholipase L2 (2-acylglycerophosphoglycerol, n-C18:0), EC 3.1.1.5
   H2O + 2-Acyl-sn-glycero-3-phosphoglycerol octadecanoyl ⇌ H+ + ocdca + Glycerophosphoglycerol  (cytosol_0)
   Genes: lp_1347 or lp_2953

104. Phospholipase A2 (phosphatidylglycerol, n-C18:0) (periplasm), EC 3.1.1.4
   1-Acyl-sn-glycero-3-phosphoglycerol octadecanoyl + ocdca + H+ → H2O + Phosphatidylglycerol dioctadecanoyl  (cytosol_0)
   Genes: unknown gene

105. stearoyl-cardiolipin synthase
   2 Phosphatidylglycerol dioctadecanoyl → Glycerol + Stearoylcardiolipin (B. subtilis)  (cytosol_0)
   Genes: unknown gene

106. Phospholipase A1 (phosphatidylethanolamine, n-C18:0) (periplasm), EC 3.1.1.32
   H+ + ocdca + 2-Acyl-sn-glycero-3-phosphoethanolamine (n-C18:0) → phosphatidylethanolamine dioctadecanoyl + H2O  (cytosol_0)
   Genes: unknown gene

107. Phospholipase A1 (phosphatidate, n-C18:0) (periplasm), EC 3.1.1.32
   H+ + 2-octadecanoyl-sn-glycerol 3-phosphate + ocdca → 1,2-dioctadecanoyl-sn-glycerol 3-phosphate + H2O  (cytosol_0)
   Genes: unknown gene

108. CDP-diacylglycerol synthetase (n-C18:0), EC 2.7.7.41
   CTP + 1,2-dioctadecanoyl-sn-glycerol 3-phosphate ⇌ PPi + H+ + CDP-1,2-dioctadecanoylglycerol  (cytosol_0)
   Genes: lp_2050

109. diacylglycerol kinase (n-C18:0), EC 2.7.1.107
   ATP + 1,2-Diacyl-sn-glycerol dioctadecanoyl ⇌ ADP + 1,2-dioctadecanoyl-sn-glycerol 3-phosphate  (cytosol_0)
   Genes: lp_1968

110. Lysophospholipase L1 (2-acylglycerophosphoglycerol, n-C14:1) (periplasm), EC 3.1.1.5
   H2O + 1-Acyl-sn-glycero-3-phosphoglycerol tetradec-7-enoyl ⇌ H+ + Glycerophosphoglycerol + tetradecenoate  (cytosol_0)
   Genes: lp_1347 or lp_2953

111. Lysophospholipase L2 (2-acylglycerophosphoglycerol, n-C14:0), EC 3.1.1.5
   H2O + 2-Acyl-sn-glycero-3-phosphoglycerol tetradecanoyl ⇌ H+ + Glycerophosphoglycerol + Myristic acid  (cytosol_0)
   Genes: lp_1347 or lp_2953

112. Lysophospholipase L2 (2-acylglycerophosphoglycerol, n-C18:1), EC 3.1.1.5
   H2O + 2-Acyl-sn-glycero-3-phosphoglycerol octadec-11-enoyl ⇌ H+ + Glycerophosphoglycerol + octadecenoate  (cytosol_0)
   Genes: lp_1347 or lp_2953

113. Lysophospholipase L1 (2-acylglycerophosphoglycerol, n-C14:0) (periplasm), EC 3.1.1.5
   H2O + 1-Acyl-sn-glycero-3-phosphoglycerol tetradecanoyl ⇌ H+ + Glycerophosphoglycerol + Myristic acid  (cytosol_0)
   Genes: lp_1347 or lp_2953

114. Lysophospholipase L1 (2-acylglycerophosphoglycerol, n-C18:1) (periplasm), EC 3.1.1.5
   H2O + 1-Acyl-sn-glycero-3-phosphoglycerol octadec-11-enoyl ⇌ H+ + Glycerophosphoglycerol + octadecenoate  (cytosol_0)
   Genes: lp_1347 or lp_2953

115. Lysophospholipase L2 (2-acylglycerophosphoglycerol, n-C16:1), EC 3.1.1.5
   H2O + 2-Acyl-sn-glycero-3-phosphoglycerol hexadec-9-enoyl ⇌ H+ + Glycerophosphoglycerol + hexadecenoate  (cytosol_0)
   Genes: lp_1347 or lp_2953

116. anteisoheptadecanoyl-CDPdiacylglycerol-serine O-phosphatidyltransferase, EC 2.7.8.8
   L-Serine + CDP-1,2-dianteisoheptadecanoylglycerol → CMP + Dianteisoheptadecanoylphosphatidylserine + 2 H+  (cytosol_0)
   Genes: unknown gene

117. anteisoheptadecanoyl-phosphatidylserine decarboxylase, EC 4.1.1.65
   2 H+ + Dianteisoheptadecanoylphosphatidylserine → Dianteisoheptadecanoylphosphatidylethanolamine + CO2  (cytosol_0)
   Genes: unknown gene

118. 12-methyl-tetra-decanoyl-ACP:[acyl-carrier-protein] transferase, EC 2.3.1.0
   CoA + 2 H+ + 12-methyl-tetra-decanoyl-ACP ⇌ fa4coa + ACP  (cytosol_0)
   Genes: lp_1673

119. 12-methyl-tridecanoyl-ACP:[acyl-carrier-protein] transferase, EC 2.3.1.0
   CoA + 2 H+ + 12-methyl-tridecanoyl-ACP ⇌ fa1coa + ACP  (cytosol_0)
   Genes: lp_1673

120. 15-methyl-hexa-decanoyl-ACP:[acyl-carrier-protein] transferase, EC 2.3.1.0
   CoA + 2 H+ + 15-methyl-hexa-decanoyl-ACP ⇌ fa11coa + ACP  (cytosol_0)
   Genes: lp_1673

121. 14-methyl-pentadecanoyl-ACP:[acyl-carrier-protein] transferase, EC 2.3.1.0
   CoA + 2 H+ + 14-methyl-pentadecanoyl-ACP ⇌ fa6coa + ACP  (cytosol_0)
   Genes: lp_1673

122. 3-methylbutanoyl-CoA:[acyl-carrier-protein] transferase, EC 2.3.1.0
   Isovaleryl-CoA + ACP ⇌ CoA + H+ + isovaleryl-ACP  (cytosol_0)
   Genes: lp_1673

123. 3-methylbutanoyl-ACP:malonyl-[acyl-carrier-protein] C-acyltransferase (decarboxylating), EC 2.3.1.0
   Malonyl-acyl-carrierprotein- + isovaleryl-ACP → CO2 + ACP + 5-methyl-3-oxo-hexanoyl-ACP  (cytosol_0)
   Genes: lp_1675 and (lp_0588 or lp_1671)

124. 5-methyl-3-oxo-hexanoyl-ACP:NADP+ oxidoreductase, EC 1.1.1.0
   H+ + NADPH + 5-methyl-3-oxo-hexanoyl-ACP → NADP + 5-methyl-3-hydroxy-hexanoyl-ACP  (cytosol_0)
   Genes: unknown gene

125. 5-methyl-3-hydroxy-hexanoyl-ACP hydro-lyase, EC 4.2.1.0
   5-methyl-3-hydroxy-hexanoyl-ACP → H2O + 5-methyl-trans-hex-2-enoyl-ACP  (cytosol_0)
   Genes: unknown gene

126. 5-methyl-trans-hex-2-enoyl-ACP:NAD+ oxidoreductase (A-specific), EC 1.3.1.0
   NADH + H+ + 5-methyl-trans-hex-2-enoyl-ACP → NAD + 5-methyl-hexanoyl-ACP  (cytosol_0)
   Genes: lp_1681

127. 5-methyl-hexanoyl-ACP:malonyl-[acyl-carrier-protein] C-acyltransferase (decarboxylating), EC 2.3.1.0
   Malonyl-acyl-carrierprotein- + 5-methyl-hexanoyl-ACP → CO2 + ACP + 7-methyl-3-oxo-octanoyl-ACP  (cytosol_0)
   Genes: (lp_0588 or lp_1671) and lp_1675

128. 7-methyl-3-oxo-octanoyl-ACP:NADP+ oxidoreductase, EC 1.1.1.0
   H+ + NADPH + 7-methyl-3-oxo-octanoyl-ACP → 7-methyl-3-hydroxy-octanoyl-ACP + NADP  (cytosol_0)
   Genes: unknown gene

129. 7-methyl-3-hydroxy-octanoyl-ACP hydro-lyase, EC 4.2.1.0
   7-methyl-3-hydroxy-octanoyl-ACP → H2O + 7-methyl-trans-oct-2-enoyl-ACP  (cytosol_0)
   Genes: unknown gene

130. 7-methyl-trans-oct-2-enoyl-ACP:NAD+ oxidoreductase (A-specific), EC 1.3.1.0
   NADH + H+ + 7-methyl-trans-oct-2-enoyl-ACP → NAD + 7-methyl-octanoyl-ACP  (cytosol_0)
   Genes: lp_1681

131. 7-methyl-octanoyl-ACP:malonyl-[acyl-carrier-protein] C-acyltransferase (decarboxylating), EC 2.3.1.0
   Malonyl-acyl-carrierprotein- + 7-methyl-octanoyl-ACP → CO2 + ACP + 9-methyl-3-oxo-decanoyl-ACP  (cytosol_0)
   Genes: (lp_0588 or lp_1671) and lp_1675

132. 9-methyl-3-oxo-decanoyl-ACP:NADP+ oxidoreductase, EC 1.1.1.0
   NADPH + 9-methyl-3-oxo-decanoyl-ACP + H+ → NADP + 9-methyl-3-hydroxy-decanoyl-ACP  (cytosol_0)
   Genes: unknown gene

133. 9-methyl-3-hydroxy-decanoyl-ACP hydro-lyase, EC 4.2.1.0
   9-methyl-3-hydroxy-decanoyl-ACP → 9-methyl-trans-dec-2-enoyl-ACP + H2O  (cytosol_0)
   Genes: unknown gene

134. 9-methyl-trans-dec-2-enoyl-ACP:NAD+ oxidoreductase (A-specific), EC 1.3.1.0
   NADH + H+ + 9-methyl-trans-dec-2-enoyl-ACP → NAD + 9-methyl-decanoyl-ACP  (cytosol_0)
   Genes: lp_1681

135. 9-methyl-decanoyl-ACP:malonyl-[acyl-carrier-protein] C-acyltransferase (decarboxylating), EC 2.3.1.0
   Malonyl-acyl-carrierprotein- + 9-methyl-decanoyl-ACP → CO2 + ACP + 11-methyl-3-oxo-dodecanoyl-ACP  (cytosol_0)
   Genes: lp_1675 and (lp_1671 or lp_0588)

136. 11-methyl-3-oxo-dodecanoyl-ACP:NADP+ oxidoreductase, EC 1.1.1.0
   NADPH + H+ + 11-methyl-3-oxo-dodecanoyl-ACP → 11-methyl-3-hydroxy-dodecanoyl-ACP + NADP  (cytosol_0)
   Genes: unknown gene

137. 11-methyl-3-hydroxy-dodecanoyl-ACP hydro-lyase, EC 4.2.1.0
   11-methyl-3-hydroxy-dodecanoyl-ACP → 11-methyl-trans-dodec-2-enoyl-ACP + H2O  (cytosol_0)
   Genes: unknown gene

138. 11-methyl-trans-dodec-2-enoyl-ACP:NAD+ oxidoreductase (A-specific), EC 1.3.1.0
   NADH + H+ + 11-methyl-trans-dodec-2-enoyl-ACP → NAD + 11-methyl-dodecanoyl-ACP  (cytosol_0)
   Genes: lp_1681

139. 11-methyl-dodecanoyl-ACP:malonyl-[acyl-carrier-protein] C-acyltransferase (decarboxylating), EC 2.3.1.0
   Malonyl-acyl-carrierprotein- + 11-methyl-dodecanoyl-ACP → CO2 + ACP + 13-methyl-3-oxo-tetra-decanoyl-ACP  (cytosol_0)
   Genes: (lp_0588 or lp_1671) and lp_1675

140. 13-methyl-3-oxo-tetra-decanoyl-ACP:NADP+ oxidoreductase, EC 1.1.1.0
   13-methyl-3-oxo-tetra-decanoyl-ACP + NADPH + H+ → NADP + 13-methyl-3-hydroxy-tetra-decanoyl-ACP  (cytosol_0)
   Genes: unknown gene

141. 13-methyl-3-hydroxy-tetra-decanoyl-ACP hydro-lyase, EC 4.2.1.0
   13-methyl-3-hydroxy-tetra-decanoyl-ACP → 13-methyl-trans-tetra-dec-2-enoyl-ACP + H2O  (cytosol_0)
   Genes: unknown gene

142. 13-methyl-trans-tetra-dec-2-enoyl-ACP:NAD+ oxidoreductase (A-specific), EC 1.3.1.0
   NADH + H+ + 13-methyl-trans-tetra-dec-2-enoyl-ACP → NAD + 13-methyl-tetra-decanoyl-ACP  (cytosol_0)
   Genes: lp_1681

143. 13-methyl-tetra-decanoyl-ACP:malonyl-[acyl-carrier-protein] C-acyltransferase (decarboxylating), EC 2.3.1.0
   Malonyl-acyl-carrierprotein- + 13-methyl-tetra-decanoyl-ACP → CO2 + ACP + 15-methyl-3-oxo-hexa-decanoyl-ACP  (cytosol_0)
   Genes: (lp_1671 or lp_0588) and lp_1675

144. 15-methyl-3-oxo-hexa-decanoyl-ACP:NADP+ oxidoreductase, EC 1.1.1.0
   15-methyl-3-oxo-hexa-decanoyl-ACP + NADPH + H+ → 15-methyl-3-hydroxy-hexa-decanoyl-ACP + NADP  (cytosol_0)
   Genes: unknown gene

145. 15-methyl-3-hydroxy-hexa-decanoyl-ACP hydro-lyase, EC 4.2.1.0
   15-methyl-3-hydroxy-hexa-decanoyl-ACP → 15-methyl-trans-hexa-dec-2-enoyl-ACP + H2O  (cytosol_0)
   Genes: unknown gene

146. 15-methyl-trans-hexa-dec-2-enoyl-ACP:NAD+ oxidoreductase (A-specific), EC 1.3.1.0
   NADH + H+ + 15-methyl-trans-hexa-dec-2-enoyl-ACP → NAD + 15-methyl-hexa-decanoyl-ACP  (cytosol_0)
   Genes: lp_1681

147. 4-methyl-3-oxo-hexanoyl-ACP:NADP+ oxidoreductase, EC 1.1.1.0
   4-methyl-3-oxo-hexanoyl-ACP + NADPH + H+ → 4-methyl-3-hydroxy-hexanoyl-ACP + NADP  (cytosol_0)
   Genes: unknown gene

148. 4-methyl-3-hydroxy-hexanoyl-ACP hydro-lyase, EC 4.2.1.0
   4-methyl-3-hydroxy-hexanoyl-ACP → H2O + 4-methyl-trans-hex-2-enoyl-ACP  (cytosol_0)
   Genes: unknown gene

149. 4-methyl-trans-hex-2-enoyl-ACP:NAD+ oxidoreductase (A-specific), EC 1.3.1.0
   NADH + H+ + 4-methyl-trans-hex-2-enoyl-ACP → NAD + 4-methyl-hexanoyl-ACP  (cytosol_0)
   Genes: lp_1681

150. 4-methyl-hexanoyl-ACP:malonyl-[acyl-carrier-protein] C-acyltransferase (decarboxylating), EC 2.3.1.0
   Malonyl-acyl-carrierprotein- + 4-methyl-hexanoyl-ACP → CO2 + ACP + 6-methyl-3-oxo-octanoyl-ACP  (cytosol_0)
   Genes: (lp_1671 or lp_0588) and lp_1675

151. 6-methyl-3-oxo-octanoyl-ACP:NADP+ oxidoreductase, EC 1.1.1.0
   H+ + 6-methyl-3-oxo-octanoyl-ACP + NADPH → NADP + 6-methyl-3-hydroxy-octanoyl-ACP  (cytosol_0)
   Genes: unknown gene

152. 6-methyl-3-hydroxy-octanoyl-ACP hydro-lyase, EC 4.2.1.0
   6-methyl-3-hydroxy-octanoyl-ACP → 6-methyl-trans-oct-2-enoyl-ACP + H2O  (cytosol_0)
   Genes: unknown gene

153. 6-methyl-trans-oct-2-enoyl-ACP:NAD+ oxidoreductase (A-specific), EC 1.3.1.0
   NADH + H+ + 6-methyl-trans-oct-2-enoyl-ACP → NAD + 6-methyl-octanoyl-ACP  (cytosol_0)
   Genes: lp_1681

154. 6-methyl-octanoyl-ACP:malonyl-[acyl-carrier-protein] C-acyltransferase (decarboxylating), EC 2.3.1.0
   Malonyl-acyl-carrierprotein- + 6-methyl-octanoyl-ACP → CO2 + ACP + 8-methyl-3-oxo-decanoyl-ACP  (cytosol_0)
   Genes: lp_1675 and (lp_1671 or lp_0588)

155. 8-methyl-3-oxo-decanoyl-ACP:NADP+ oxidoreductase, EC 1.1.1.0
   8-methyl-3-oxo-decanoyl-ACP + NADPH + H+ → NADP + 8-methyl-3-hydroxy-decanoyl-ACP  (cytosol_0)
   Genes: unknown gene

156. 8-methyl-3-hydroxy-decanoyl-ACP hydro-lyase, EC 4.2.1.0
   8-methyl-3-hydroxy-decanoyl-ACP → H2O + 8-methyl-trans-dec-2-enoyl-ACP  (cytosol_0)
   Genes: unknown gene

157. 8-methyl-trans-dec-2-enoyl-ACP:NAD+ oxidoreductase (A-specific), EC 1.3.1.0
   NADH + H+ + 8-methyl-trans-dec-2-enoyl-ACP → NAD + 8-methyl-decanoyl-ACP  (cytosol_0)
   Genes: lp_1681

158. 8-methyl-decanoyl-ACP:malonyl-[acyl-carrier-protein] C-acyltransferase (decarboxylating), EC 2.3.1.0
   Malonyl-acyl-carrierprotein- + 8-methyl-decanoyl-ACP → CO2 + ACP + 10-methyl-3-oxo-dodecanoyl-ACP  (cytosol_0)
   Genes: (lp_0588 or lp_1671) and lp_1675

159. 10-methyl-3-oxo-dodecanoyl-ACP:NADP+ oxidoreductase, EC 1.1.1.0
   10-methyl-3-oxo-dodecanoyl-ACP + NADPH + H+ → 10-methyl-3-hydroxy-dodecanoyl-ACP + NADP  (cytosol_0)
   Genes: unknown gene

160. 10-methyl-3-hydroxy-dodecanoyl-ACP hydro-lyase, EC 4.2.1.0
   10-methyl-3-hydroxy-dodecanoyl-ACP → 10-methyl-trans-dodec-2-enoyl-ACP + H2O  (cytosol_0)
   Genes: unknown gene

161. 10-methyl-trans-dodec-2-enoyl-ACP:NAD+ oxidoreductase (A-specific), EC 1.3.1.0
   NADH + H+ + 10-methyl-trans-dodec-2-enoyl-ACP → NAD + 10-methyl-dodecanoyl-ACP  (cytosol_0)
   Genes: lp_1681

162. 10-methyl-dodecanoyl-ACP:malonyl-[acyl-carrier-protein] C-acyltransferase (decarboxylating), EC 2.3.1.0
   Malonyl-acyl-carrierprotein- + 10-methyl-dodecanoyl-ACP → CO2 + ACP + 12-methyl-3-oxo-tetra-decanoyl-ACP  (cytosol_0)
   Genes: lp_1675 and (lp_0588 or lp_1671)

163. 12-methyl-3-oxo-tetra-decanoyl-ACP:NADP+ oxidoreductase, EC 1.1.1.0
   12-methyl-3-oxo-tetra-decanoyl-ACP + H+ + NADPH → 12-methyl-3-hydroxy-tetra-decanoyl-ACP + NADP  (cytosol_0)
   Genes: unknown gene

164. 12-methyl-3-hydroxy-tetra-decanoyl-ACP hydro-lyase, EC 4.2.1.0
   12-methyl-3-hydroxy-tetra-decanoyl-ACP → H2O + 12-methyl-trans-tetra-dec-2-enoyl-ACP  (cytosol_0)
   Genes: unknown gene

165. 12-methyl-trans-tetra-dec-2-enoyl-ACP:NAD+ oxidoreductase (A-specific), EC 1.3.1.0
   NADH + H+ + 12-methyl-trans-tetra-dec-2-enoyl-ACP → NAD + 12-methyl-tetra-decanoyl-ACP  (cytosol_0)
   Genes: lp_1681

166. 12-methyl-tetra-decanoyl-ACP:malonyl-[acyl-carrier-protein] C-acyltransferase (decarboxylating), EC 2.3.1.0
   Malonyl-acyl-carrierprotein- + 12-methyl-tetra-decanoyl-ACP → CO2 + ACP + 14-methyl-3-oxo-hexa-decanoyl-ACP  (cytosol_0)
   Genes: lp_1675 and (lp_1671 or lp_0588)

167. 14-methyl-3-oxo-hexa-decanoyl-ACP:NADP+ oxidoreductase, EC 1.1.1.0
   14-methyl-3-oxo-hexa-decanoyl-ACP + H+ + NADPH → NADP + 14-methyl-3-hydroxy-hexa-decanoyl-ACP  (cytosol_0)
   Genes: unknown gene

168. 14-methyl-3-hydroxy-hexa-decanoyl-ACP hydro-lyase, EC 4.2.1.0
   14-methyl-3-hydroxy-hexa-decanoyl-ACP → 14-methyl-trans-hexa-dec-2-enoyl-ACP + H2O  (cytosol_0)
   Genes: unknown gene